One subsystem of 698955.3 (emmamglass/bacterialvaginosis_interactions), a genome-scale metabolic model of Gardnerella vaginalis 55152: 3 reactions and 4 genes.
The model file names no subsystems; reactions are grouped by the subsystem or pathway that their identifiers have in BiGG, VMH, KEGG or MetaCyc, so a group may be only a fragment of its pathway.
Gene identifiers with a prefix, such as gva:HMPREF0424_0902, appear to be sequence matches in KEGG and can belong to other species.

1. Transketolase, Putative, EC 2.2.1.1
   D-fructose-6-phosphate + Glyceraldehyde3-phosphate <=> D-Erythrose4-phosphate + D-Xylulose5-phosphate  (cytosol)
   Genes: gva:HMPREF0424_0902 or apv:Apar_0129

2. Sedoheptulose 1,7-Bisphosphate D-Glyceraldehyde-3-Phosphate-Lyase, EC 4.1.2.-, 4.1.2.13
   Glycerone-phosphate + D-Erythrose4-phosphate <=> Sedoheptulose 1,7-bisphosphate  (cytosol)
   Genes: gvg:HMPREF0421_20056

3. D-fructose-6-phosphate D-erythrose-4-phosphate-lyase (adding phosphate, acetyl-phosphate-forming), EC 4.1.2.22
   6-O-phosphonato-beta-D-fructofuranose + Phosphate => Acetylphosphate + H2O + D-Erythrose4-phosphate  (cytosol)
   Genes: gvg:HMPREF0421_20576

Genes: gva:HMPREF0424_0902, apv:Apar_0129, gvg:HMPREF0421_20576, gvg:HMPREF0421_20056

Subsystem: Carbon fixation in photosynthetic organisms